One subsystem of Gut microbiome atlas model msp_0668, a genome-scale metabolic model of Coprococcus sp. CAG:782 (metagenomic species pangenome msp_0668): 3 reactions.
The model file names no subsystems; reactions are grouped by the subsystem or pathway that their identifiers have in BiGG, VMH, KEGG or MetaCyc, so a group may be only a fragment of its pathway.

reaction | equation | compartment | EC | gene rule | PMID
L-Alanine racemase | L-Alanine <-> D-Alanine | cytosol | 5.1.1.1 | - | -
D-AlanineD-Alanine ligase (ADP-forming) | ATP + 2 D-Alanine -> ADP + Phosphate + H+ + Ala-Ala | cytosol | 6.3.2.4 | - | -
D-Alanine:poly(ribitol phosphate) ligase (AMP-forming) | ATP + D-Alanine + (Ribitol phosphate)n <-> PPi + AMP + O-D-Alanyl-poly(ribitol phosphate) | cytosol | 6.1.1.13 | - | -

Subsystem: D-Alanine metabolism